One subsystem of KBase model GCF_000184435.1, a genome-scale metabolic model of Mycolicibacterium gilvum Spyr1: 36 reactions and 71 genes.
The model file names no subsystems; reactions are grouped by the subsystem or pathway that their identifiers have in BiGG, VMH, KEGG or MetaCyc, so a group may be only a fragment of its pathway.

- NADPH + 2 H+ + But-2-enoyl-[acyl-carrier protein] → NADP + Butyryl-ACP in the cytosol. Butyryl-[acyl-carrier protein]:malonyl-CoA C-acyltransferase(decarboxylating, oxoacyl- and enoyl-reducing and thioester-hydrolysing) (EC 1.3.1.10), encoded by MSPYR1_RS06685 and MSPYR1_RS19500.
- Butyryl-ACP + Malonyl-acyl-carrierprotein- → CO2 + 3-Oxohexanoyl-[acp] + ACP in the cytosol. butyryl-[acyl-carrier protein]:malonyl-[acyl-carrier-protein] C-acyltransferase (decarboxylating) (EC 2.3.1.179, 2.3.1.180, 2.3.1.41), encoded by MSPYR1_RS09660 and MSPYR1_RS05780 and MSPYR1_RS10920 and MSPYR1_RS10915.
- NADP + D-3-Hydroxyhexanoyl-[acp] ⇌ NADPH + 3-Oxohexanoyl-[acp] in the cytosol. (3R)-3-Hydroxyhexanoyl-[acyl-carrier-protein]:NADP+ oxidoreductase (EC 1.1.1.100, 2.3.1.85, 2.3.1.86), encoded by MSPYR1_RS24135 and MSPYR1_RS01670 and MSPYR1_RS24180 and MSPYR1_RS24155 and MSPYR1_RS18305 and MSPYR1_RS07335 and MSPYR1_RS05720 and MSPYR1_RS02730 and MSPYR1_RS24170 and MSPYR1_RS09075 and MSPYR1_RS06990 and MSPYR1_RS14785 and MSPYR1_RS24295 and MSPYR1_RS04800 and MSPYR1_RS06390 and MSPYR1_RS24190 and MSPYR1_RS09305 and MSPYR1_RS10305 and MSPYR1_RS06020 and MSPYR1_RS22065 and MSPYR1_RS25625.
- CoA + H+ + hexadecanoyl-acp ⇌ Palmitoyl-CoA + ACP in the cytosol. [Acyl-carrier-protein] acetyltransferase, encoded by MSPYR1_RS13390 and MSPYR1_RS10930 and MSPYR1_RS10490.
- H+ + Malonyl-CoA + ACP ⇌ CoA + Malonyl-acyl-carrierprotein- in the cytosol. Malonyl-CoA:[acyl-carrier-protein] S-malonyltransferase (EC 2.3.1.39, 2.3.1.85, 2.3.1.86), encoded by MSPYR1_RS13390 and MSPYR1_RS10930 and MSPYR1_RS10490.
- H+ + Hexanoyl-ACP + Malonyl-acyl-carrierprotein- → CO2 + 3-oxooctanoyl-acp + ACP in the cytosol. hexanoyl-[acyl-carrier protein]:malonyl-[acyl-carrier-protein] C-acyltransferase (decarboxylating) (EC 2.3.1.179, 2.3.1.180, 2.3.1.41), encoded by MSPYR1_RS10915 and MSPYR1_RS09660 and MSPYR1_RS05780 and MSPYR1_RS10920.
- NADP + (R)-3-Hydroxyoctanoyl-[acyl-carrier protein] ⇌ NADPH + H+ + 3-oxooctanoyl-acp in the cytosol. (3R)-3-Hydroxyoctanoyl-[acyl-carrier-protein]:NADP+ oxidoreductase (EC 1.1.1.100, 2.3.1.85, 2.3.1.86), encoded by MSPYR1_RS24135 and MSPYR1_RS01670 and MSPYR1_RS24180 and MSPYR1_RS24155 and MSPYR1_RS18305 and MSPYR1_RS07335 and MSPYR1_RS05720 and MSPYR1_RS02730 and MSPYR1_RS24170 and MSPYR1_RS09075 and MSPYR1_RS06990 and MSPYR1_RS14785 and MSPYR1_RS24295 and MSPYR1_RS04800 and MSPYR1_RS06390 and MSPYR1_RS24190 and MSPYR1_RS09305 and MSPYR1_RS10305 and MSPYR1_RS06020 and MSPYR1_RS22065 and MSPYR1_RS25625.
- Acetyl-CoA + ACP ⇌ CoA + Acetyl-ACP in the cytosol. acetyl-CoA:[acyl-carrier-protein] S-acetyltransferase (EC 2.3.1.179, 2.3.1.180, 2.3.1.38), encoded by MSPYR1_RS10915 and MSPYR1_RS09660 and MSPYR1_RS05780 and MSPYR1_RS10920.
- Malonyl-acyl-carrierprotein- + Acetyl-ACP → CO2 + Acetoacetyl-ACP + ACP in the cytosol. Acyl-[acyl-carrier-protein]:malonyl-[acyl-carrier-protein] C-acyltransferase (decarboxylating) (EC 2.3.1.179, 2.3.1.180, 2.3.1.41), encoded by MSPYR1_RS09660 and MSPYR1_RS05780 and MSPYR1_RS10920 and MSPYR1_RS10915.
- NADP + (R)-3-Hydroxybutanoyl-[acyl-carrier protein] ⇌ NADPH + Acetoacetyl-ACP in the cytosol. (3R)-3-Hydroxybutanoyl-[acyl-carrier protein]:NADP+ oxidoreductase (EC 1.1.1.100, 2.3.1.85, 2.3.1.86), encoded by MSPYR1_RS24135 and MSPYR1_RS01670 and MSPYR1_RS24180 and MSPYR1_RS24155 and MSPYR1_RS18305 and MSPYR1_RS07335 and MSPYR1_RS05720 and MSPYR1_RS02730 and MSPYR1_RS24170 and MSPYR1_RS09075 and MSPYR1_RS06990 and MSPYR1_RS14785 and MSPYR1_RS24295 and MSPYR1_RS04800 and MSPYR1_RS06390 and MSPYR1_RS24190 and MSPYR1_RS09305 and MSPYR1_RS10305 and MSPYR1_RS06020 and MSPYR1_RS22065 and MSPYR1_RS25625.
- Decanoyl-ACP + Malonyl-acyl-carrierprotein- → CO2 + 3-oxododecanoyl-acp + ACP in the cytosol. Decanoyl-[acyl-carrier protein]:malonyl-[acyl-carrier-protein] C-acyltransferase (decarboxylating) (EC 2.3.1.179, 2.3.1.180, 2.3.1.41), encoded by MSPYR1_RS10915 and MSPYR1_RS09660 and MSPYR1_RS10920 and MSPYR1_RS05780.
- NADP + D-3-Hydroxydodecanoyl-[acp] ⇌ NADPH + 3-oxododecanoyl-acp in the cytosol. (3R)-3-Hydroxydodecanoyl-[acyl-carrier-protein]:NADP+ oxidoreductase (EC 1.1.1.100, 2.3.1.85, 2.3.1.86), encoded by MSPYR1_RS24135 and MSPYR1_RS01670 and MSPYR1_RS24180 and MSPYR1_RS24155 and MSPYR1_RS18305 and MSPYR1_RS07335 and MSPYR1_RS05720 and MSPYR1_RS02730 and MSPYR1_RS24170 and MSPYR1_RS09075 and MSPYR1_RS06990 and MSPYR1_RS14785 and MSPYR1_RS24295 and MSPYR1_RS04800 and MSPYR1_RS06390 and MSPYR1_RS24190 and MSPYR1_RS09305 and MSPYR1_RS10305 and MSPYR1_RS06020 and MSPYR1_RS22065 and MSPYR1_RS25625.
- Dodecanoyl-ACP + Malonyl-acyl-carrierprotein- → CO2 + 3-oxotetradecanoyl-acp + ACP in the cytosol. dodecanoyl-[acyl-carrier-protein]:malonyl-[acyl-carrier-protein] C-acyltransferase (decarboxylating) (EC 2.3.1.179, 2.3.1.180, 2.3.1.41), encoded by MSPYR1_RS10915 and MSPYR1_RS09660 and MSPYR1_RS10920 and MSPYR1_RS05780.
- NADP + HMA ⇌ NADPH + 3-oxotetradecanoyl-acp in the cytosol. (3R)-3-Hydroxytetradecanoyl-[acyl-carrier-protein]:NADP+ oxidoreductase (EC 1.1.1.100, 2.3.1.85, 2.3.1.86), encoded by MSPYR1_RS24135 and MSPYR1_RS01670 and MSPYR1_RS24180 and MSPYR1_RS24155 and MSPYR1_RS18305 and MSPYR1_RS07335 and MSPYR1_RS05720 and MSPYR1_RS02730 and MSPYR1_RS24170 and MSPYR1_RS09075 and MSPYR1_RS06990 and MSPYR1_RS14785 and MSPYR1_RS24295 and MSPYR1_RS04800 and MSPYR1_RS06390 and MSPYR1_RS24190 and MSPYR1_RS09305 and MSPYR1_RS10305 and MSPYR1_RS06020 and MSPYR1_RS22065 and MSPYR1_RS25625.
- Myristoyl-ACP + Malonyl-acyl-carrierprotein- → CO2 + 3-oxohexadecanoyl-acp + ACP in the cytosol. Tetradecanoyl-[acyl-carrier protein]:malonyl-[acyl-carrier-protein] C-acyltransferase (decarboxylating) (EC 2.3.1.179, 2.3.1.180, 2.3.1.41), encoded by MSPYR1_RS10915 and MSPYR1_RS09660 and MSPYR1_RS05780 and MSPYR1_RS10920.
- NADP + R-3-hydroxypalmitoyl-acyl-carrierprotein- ⇌ NADPH + 3-oxohexadecanoyl-acp in the cytosol. (3R)-3-Hydroxypalmitoyl-[acyl-carrier-protein]:NADP+ oxidoreductase (EC 1.1.1.100, 2.3.1.85, 2.3.1.86), encoded by MSPYR1_RS24135 and MSPYR1_RS01670 and MSPYR1_RS24180 and MSPYR1_RS24155 and MSPYR1_RS18305 and MSPYR1_RS07335 and MSPYR1_RS05720 and MSPYR1_RS02730 and MSPYR1_RS24170 and MSPYR1_RS09075 and MSPYR1_RS06990 and MSPYR1_RS14785 and MSPYR1_RS24295 and MSPYR1_RS04800 and MSPYR1_RS06390 and MSPYR1_RS24190 and MSPYR1_RS09305 and MSPYR1_RS10305 and MSPYR1_RS06020 and MSPYR1_RS22065 and MSPYR1_RS25625.
- Octanoyl-ACP + Malonyl-acyl-carrierprotein- → CO2 + 3-oxodecanoyl-acp + ACP in the cytosol. Octanoyl-[acyl-carrier protein]:malonyl-[acyl-carrier-protein] C-acyltransferase (decarboxylating) (EC 2.3.1.179, 2.3.1.180, 2.3.1.41), encoded by MSPYR1_RS10915 and MSPYR1_RS09660 and MSPYR1_RS05780 and MSPYR1_RS10920.
- NADP + (R)-3-Hydroxydecanoyl-[acyl-carrier protein] ⇌ NADPH + H+ + 3-oxodecanoyl-acp in the cytosol. (3R)-3-Hydroxydecanoyl-[acyl-carrier-protein]:NADP+ oxidoreductase (EC 1.1.1.100, 2.3.1.85, 2.3.1.86), encoded by MSPYR1_RS24135 and MSPYR1_RS01670 and MSPYR1_RS24180 and MSPYR1_RS24155 and MSPYR1_RS18305 and MSPYR1_RS07335 and MSPYR1_RS05720 and MSPYR1_RS02730 and MSPYR1_RS24170 and MSPYR1_RS09075 and MSPYR1_RS06990 and MSPYR1_RS14785 and MSPYR1_RS24295 and MSPYR1_RS04800 and MSPYR1_RS06390 and MSPYR1_RS24190 and MSPYR1_RS09305 and MSPYR1_RS10305 and MSPYR1_RS06020 and MSPYR1_RS22065 and MSPYR1_RS25625.
- ATP + H2CO3 + Holo-[carboxylase] ⇌ ADP + Phosphate + H+ + Carboxybiotin-carboxyl-carrier protein in the cytosol. biotin-carboxyl-carrier-protein:carbon-dioxide ligase (ADP-forming) (EC 6.3.4.14), encoded by MSPYR1_RS20610.
- NADH + 2 H+ + (2E)-Dodecenoyl-[acp] → NAD + Dodecanoyl-ACP in the cytosol. Dodecanoyl-[acyl-carrier protein]:malonyl-CoA C-acyltransferase(decarboxylating, oxoacyl- and enoyl-reducing) (EC 1.3.1.9, 2.3.1.86), encoded by MSPYR1_RS14780.
- NADPH + 2 H+ + (2E)-Tetradecenoyl-[acp] → NADP + Myristoyl-ACP in the cytosol. Tetradecanoyl-[acyl-carrier protein]:malonyl-CoA C-acyltransferase(decarboxylating, oxoacyl- and enoyl-reducing and thioester-hydrolysing) (EC 1.3.1.10, 2.3.1.85), encoded by MSPYR1_RS06685 and MSPYR1_RS19500.
- NADH + 2 H+ + (2E)-Decenoyl-[acp] → NAD + Decanoyl-ACP in the cytosol. Decanoyl-[acyl-carrier protein]:malonyl-CoA C-acyltransferase(decarboxylating, oxoacyl- and enoyl-reducing) (EC 1.3.1.9, 2.3.1.86), encoded by MSPYR1_RS14780.
- NADPH + 2 H+ + (2E)-Decenoyl-[acp] → NADP + Decanoyl-ACP in the cytosol. Decanoyl-[acyl-carrier protein]:malonyl-CoA C-acyltransferase(decarboxylating, oxoacyl- and enoyl-reducing and thioester-hydrolysing) (EC 1.3.1.10, 2.3.1.85), encoded by MSPYR1_RS06685 and MSPYR1_RS19500.
- NADH + 2 H+ + But-2-enoyl-[acyl-carrier protein] → NAD + Butyryl-ACP in the cytosol. Butyryl-[acyl-carrier protein]:malonyl-CoA C-acyltransferase(decarboxylating, oxoacyl- and enoyl-reducing) (EC 1.3.1.9, 2.3.1.86), encoded by MSPYR1_RS14780.
- NADH + H+ + (2E)-Octadecenoyl-[acp] ⇌ NAD + Stearoyl-[acyl-carrier protein] in the cytosol. rxn07579 (EC 1.3.1.-, 1.3.1.9), encoded by MSPYR1_RS14780.
- ATP + CoA + hexadecenoate → PPi + AMP + Hexadecenoyl-CoA in the cytosol. fatty-acid--CoA ligase (hexadecenoate), peroxisomal, encoded by MSPYR1_RS18205 and MSPYR1_RS13420 and MSPYR1_RS18765 and MSPYR1_RS04535 and MSPYR1_RS01490 and MSPYR1_RS02030 and MSPYR1_RS13410 and MSPYR1_RS18280 and MSPYR1_RS05705 and MSPYR1_RS04510 and MSPYR1_RS09590 and MSPYR1_RS18275 and MSPYR1_RS03715 and MSPYR1_RS11050 and MSPYR1_RS09580 and MSPYR1_RS07920 and MSPYR1_RS19515 and MSPYR1_RS18270 and MSPYR1_RS06950 and MSPYR1_RS05250 and MSPYR1_RS17160 and MSPYR1_RS01720 and MSPYR1_RS21040 and MSPYR1_RS12655 and MSPYR1_RS04130 and MSPYR1_RS08910 and MSPYR1_RS09090 and MSPYR1_RS04540 and MSPYR1_RS05695 and MSPYR1_RS18115 and MSPYR1_RS07870 and MSPYR1_RS12900 and MSPYR1_RS06545 and MSPYR1_RS08510 and MSPYR1_RS00555 and MSPYR1_RS23020 and MSPYR1_RS11300 and MSPYR1_RS01560.
- NADPH + H+ + (2E)-Hexenoyl-[acp] → NADP + Hexanoyl-ACP in the cytosol. Hexanoyl-[acyl-carrier protein]:oxoacyl- and enoyl-reducing and thioester-hydrolysing) (EC 1.3.1.10, 1.3.1.39, 2.3.1.85), encoded by MSPYR1_RS06685 and MSPYR1_RS19500.
- NADH + H+ + (2E)-Octenoyl-[acp] → NAD + Octanoyl-ACP in the cytosol. Octanoyl-[acyl-carrier protein]:malonyl-CoA C-acyltransferase(decarboxylating, oxoacyl- and enoyl-reducing) (EC 1.3.1.9, 2.3.1.86), encoded by MSPYR1_RS14780.
- ATP + CoA + Palmitate → PPi + AMP + H+ + Palmitoyl-CoA in the cytosol. Palmitate:CoA ligase (AMP-forming) (EC 6.2.1.3), encoded by MSPYR1_RS18205 and MSPYR1_RS13420 and MSPYR1_RS18765 and MSPYR1_RS04535 and MSPYR1_RS01490 and MSPYR1_RS02030 and MSPYR1_RS13410 and MSPYR1_RS18280 and MSPYR1_RS05705 and MSPYR1_RS04510 and MSPYR1_RS09590 and MSPYR1_RS18275 and MSPYR1_RS03715 and MSPYR1_RS09580 and MSPYR1_RS11050 and MSPYR1_RS18270 and MSPYR1_RS07920 and MSPYR1_RS19515 and MSPYR1_RS06950 and MSPYR1_RS17160 and MSPYR1_RS05250 and MSPYR1_RS01720 and MSPYR1_RS21040 and MSPYR1_RS12655 and MSPYR1_RS04130 and MSPYR1_RS08910 and MSPYR1_RS09090 and MSPYR1_RS04540 and MSPYR1_RS05695 and MSPYR1_RS18115 and MSPYR1_RS07870 and MSPYR1_RS12900 and MSPYR1_RS06545 and MSPYR1_RS08510 and MSPYR1_RS11300 and MSPYR1_RS23020 and MSPYR1_RS00555 and MSPYR1_RS01560.
- NADPH + H+ + (2E)-Hexadecenoyl-[acp] → NADP + hexadecanoyl-acp in the cytosol. Hexadecanoyl-[acyl-carrier protein:malonyl-CoA C-acyltransferase(decarboxylating, oxoacyl- and enoyl-reducing and thioester-hydrolysing) (EC 1.3.1.10, 2.3.1.85), encoded by MSPYR1_RS06685 and MSPYR1_RS19500.
- ATP + Acetyl-CoA + H2CO3 ⇌ ADP + Phosphate + H+ + Malonyl-CoA in the cytosol. Acetyl-CoA:carbon-dioxide ligase (ADP-forming) (EC 6.4.1.2), encoded by MSPYR1_RS19815.
- NADPH + 2 H+ + (2E)-Dodecenoyl-[acp] → NADP + Dodecanoyl-ACP in the cytosol. Dodecanoyl-[acyl-carrier protein]: malonyl-CoA C-acyltransferase(decarboxylating, oxoacyl- and enoyl-reducing and thioester-hydrolysing) (EC 1.3.1.10, 1.3.1.39, 2.3.1.85), encoded by MSPYR1_RS06685 and MSPYR1_RS19500.
- NADH + H+ + (2E)-Hexadecenoyl-[acp] → NAD + hexadecanoyl-acp in the cytosol. Hexadecanoyl-[acyl-carrier protein]:malonyl-CoA C-acyltransferase(decarboxylating, oxoacyl- and enoyl-reducing) (EC 1.3.1.9, 2.3.1.86), encoded by MSPYR1_RS14780.
- NADH + 2 H+ + (2E)-Tetradecenoyl-[acp] → NAD + Myristoyl-ACP in the cytosol. Tetradecanoyl-[acyl-carrier protein]:malonyl-CoA C-acyltransferase(decarboxylating, oxoacyl- and enoyl-reducing) (EC 1.3.1.9, 2.3.1.86), encoded by MSPYR1_RS14780.
- NADPH + H+ + (2E)-Octenoyl-[acp] → NADP + Octanoyl-ACP in the cytosol. Octanoyl-[acyl-carrier protein]:malonyl-CoA C-acyltransferase(decarboxylating, oxoacyl- and enoyl-reducing and thioester-hydrolysing) (EC 1.3.1.10, 1.3.1.39, 2.3.1.85), encoded by MSPYR1_RS06685 and MSPYR1_RS19500.
- NADH + H+ + (2E)-Hexenoyl-[acp] → NAD + Hexanoyl-ACP in the cytosol. Hexanoyl-[acyl-carrier protein]:malonyl-CoA C-acyltransferase(decarboxylating, oxoacyl- and enoyl-reducing) (EC 1.3.1.9, 2.3.1.86), encoded by MSPYR1_RS14780.

Subsystem: Fatty acid biosynthesis